anteiso-branched-chain fatty acid biosynthesis in Diaphorobacter nitroreducens
Subsystem of Diaphorobacter-nitroreducens (paromita98/RECONSTRUCTION-OF-GENOME-SCALE-METABOLIC-MODEL), a genome-scale metabolic model of Diaphorobacter nitroreducens. It holds 71 reactions and 20 genes.

1. L-Leucine:2-oxoglutarate aminotransferase, EC 2.6.1.42
   2-Oxoglutarate + L-Leucine <-> L-Glutamate + 4MOP  (cytosol)

2. L-Valine:2-oxoglutarate aminotransferase, EC 2.6.1.42
   2-Oxoglutarate + L-Valine <-> L-Glutamate + 3-Methyl-2-oxobutanoate  (cytosol)

3. L-Isoleucine:2-oxoglutarate aminotransferase, EC 2.6.1.42
   2-Oxoglutarate + L-Isoleucine <-> L-Glutamate + 3MOP  (cytosol)

4. (S)-3-methyl-2-oxopentanoate:NAD+ 2-oxidoreductase (CoA-methylbutanoylating), EC 1.2.1.25
   NAD + CoA + 3MOP -> CO2 + NADH + 2-Methylbutyryl-CoA  (cytosol)
   Genes: NZ_CP016278_1_1287236_1285779 or NZ_CP016278_1_882418_883842

5. 3-methyl-2-oxobutanoate:NAD+ oxidoreductase (CoA-mehtylpropanoylating), EC 1.2.1.25
   NAD + CoA + 3-Methyl-2-oxobutanoate -> CO2 + NADH + Isobutyryl-CoA  (cytosol)
   Genes: NZ_CP016278_1_1287236_1285779 or NZ_CP016278_1_882418_883842

6. 4-methyl-2-oxopentanoate:NAD+ oxidoreductase (CoA-mehtylpropanoylating), EC 1.2.1.25
   NAD + CoA + 4MOP -> CO2 + NADH + Isovaleryl-CoA  (cytosol)
   Genes: NZ_CP016278_1_1287236_1285779 or NZ_CP016278_1_882418_883842

7. Dodecanoyl-[acyl-carrier protein]:malonyl-CoA C-acyltransferase(decarboxylating, oxoacyl- and enoyl-reducing), EC 2.3.1.86
   H+ + NADH + (2E)-Dodecenoyl-[acp] -> NAD + Dodecanoyl-ACP  (cytosol)
   Genes: NZ_CP016278_1_2143657_2142218 or NZ_CP016278_1_2519788_2518397 or NZ_CP016278_1_291452_293074 or NZ_CP016278_1_3121059_3119557 or NZ_CP016278_1_3744512_3746128 or NZ_CP016278_1_676449_678056 or NZ_CP016278_1_863707_862931

8. dodecanoyl-[acyl-carrier-protein]:malonyl-[acyl-carrier-protein] C-acyltransferase (decarboxylating), EC 2.3.1.180
   H+ + Dodecanoyl-ACP + Malonyl-acyl-carrierprotein- -> CO2 + 3-oxotetradecanoyl-acp + ACP  (cytosol)
   Genes: NZ_CP016278_1_129987_130961 or NZ_CP016278_1_133138_134355 or NZ_CP016278_1_1539535_1540794 or NZ_CP016278_1_2143657_2142218 or NZ_CP016278_1_2519788_2518397 or NZ_CP016278_1_2683407_2682199 or NZ_CP016278_1_291452_293074 or NZ_CP016278_1_3121059_3119557 or NZ_CP016278_1_3744512_3746128 or NZ_CP016278_1_676449_678056

9. (3R)-3-Hydroxytetradecanoyl-[acyl-carrier-protein]:NADP+ oxidoreductase, EC 2.3.1.86
   NADP + HMA <-> H+ + NADPH + 3-oxotetradecanoyl-acp  (cytosol)
   Genes: NZ_CP016278_1_131972_132709 or NZ_CP016278_1_2143657_2142218 or NZ_CP016278_1_2519788_2518397 or NZ_CP016278_1_291452_293074 or NZ_CP016278_1_3121059_3119557 or NZ_CP016278_1_3744512_3746128 or NZ_CP016278_1_676449_678056

10. Dodecanoyl-[acyl-carrier-protein] hydrolase, EC 3.1.2.21
   H2O + Dodecanoyl-ACP -> H+ + ACP + ddca  (cytosol)
   Genes: NZ_CP016278_1_1625384_1623642 or NZ_CP016278_1_1688778_1690583 or NZ_CP016278_1_2141521_2139230 or NZ_CP016278_1_3204459_3202159

11. (3R)-3-Hydroxybutanoyl-[acyl-carrier-protein] hydro-lyase, EC 4.2.1.59, 4.2.1.58, 4.2.1.60, 4.2.1.61
   (R)-3-Hydroxybutanoyl-[acyl-carrier protein] -> H2O + But-2-enoyl-[acyl-carrier protein]  (cytosol)
   Genes: NZ_CP016278_1_1669303_1668869 or NZ_CP016278_1_2683943_2683434

12. Butyryl-[acyl-carrier protein]:malonyl-CoA C-acyltransferase(decarboxylating, oxoacyl- and enoyl-reducing), EC 2.3.1.86
   H+ + NADH + But-2-enoyl-[acyl-carrier protein] -> NAD + Butyryl-ACP  (cytosol)
   Genes: NZ_CP016278_1_2143657_2142218 or NZ_CP016278_1_2519788_2518397 or NZ_CP016278_1_291452_293074 or NZ_CP016278_1_3121059_3119557 or NZ_CP016278_1_3744512_3746128 or NZ_CP016278_1_676449_678056 or NZ_CP016278_1_863707_862931

13. butyryl-[acyl-carrier protein]:malonyl-[acyl-carrier-protein] C-acyltransferase (decarboxylating), EC 2.3.1.180
   H+ + Butyryl-ACP + Malonyl-acyl-carrierprotein- -> CO2 + 3-Oxohexanoyl-[acp] + ACP  (cytosol)
   Genes: NZ_CP016278_1_129987_130961 or NZ_CP016278_1_133138_134355 or NZ_CP016278_1_1539535_1540794 or NZ_CP016278_1_2143657_2142218 or NZ_CP016278_1_2519788_2518397 or NZ_CP016278_1_2683407_2682199 or NZ_CP016278_1_291452_293074 or NZ_CP016278_1_3121059_3119557 or NZ_CP016278_1_3744512_3746128 or NZ_CP016278_1_676449_678056

14. (3R)-3-Hydroxyhexanoyl-[acyl-carrier-protein]:NADP+ oxidoreductase, EC 2.3.1.86
   NADP + D-3-Hydroxyhexanoyl-[acp] <-> H+ + NADPH + 3-Oxohexanoyl-[acp]  (cytosol)
   Genes: NZ_CP016278_1_131972_132709 or NZ_CP016278_1_2143657_2142218 or NZ_CP016278_1_2519788_2518397 or NZ_CP016278_1_291452_293074 or NZ_CP016278_1_3121059_3119557 or NZ_CP016278_1_3744512_3746128 or NZ_CP016278_1_676449_678056

15. Butyryl-[acyl-carrier protein]:malonyl-CoA C-acyltransferase(decarboxylating, oxoacyl- and enoyl-reducing and thioester-hydrolysing), EC 1.3.1.39, 1.3.1.10
   H+ + NADPH + But-2-enoyl-[acyl-carrier protein] -> NADP + Butyryl-ACP  (cytosol)

16. 3-hydroxyacyl-[acyl-carrier-protein] dehydratase (n-C4:0), EC 4.2.1.59, 4.2.1.58, 4.2.1.60, 4.2.1.61
   (R)-3-Hydroxyacyl-[acyl-carrier protein] <-> H2O + But-2-enoyl-[acyl-carrier protein]  (cytosol)
   Genes: NZ_CP016278_1_1669303_1668869 or NZ_CP016278_1_2683943_2683434

17. (3R)-3-Hydroxybutanoyl-[acyl-carrier-protein] hydro-lyase, EC 2.3.1.86
   D-3-Hydroxyhexanoyl-[acp] <-> H2O + (2E)-Hexenoyl-[acp]  (cytosol)
   Genes: NZ_CP016278_1_1669303_1668869 or NZ_CP016278_1_2143657_2142218 or NZ_CP016278_1_2519788_2518397 or NZ_CP016278_1_2683943_2683434 or NZ_CP016278_1_291452_293074 or NZ_CP016278_1_3121059_3119557 or NZ_CP016278_1_3744512_3746128 or NZ_CP016278_1_676449_678056

18. Hexanoyl-[acyl-carrier protein]:malonyl-CoA C-acyltransferase(decarboxylating, oxoacyl- and enoyl-reducing), EC 2.3.1.86
   H+ + NADH + (2E)-Hexenoyl-[acp] -> NAD + Hexanoyl-ACP  (cytosol)
   Genes: NZ_CP016278_1_2143657_2142218 or NZ_CP016278_1_2519788_2518397 or NZ_CP016278_1_291452_293074 or NZ_CP016278_1_3121059_3119557 or NZ_CP016278_1_3744512_3746128 or NZ_CP016278_1_676449_678056 or NZ_CP016278_1_863707_862931

19. hexanoyl-[acyl-carrier protein]:malonyl-[acyl-carrier-protein] C-acyltransferase (decarboxylating), EC 2.3.1.180
   H+ + Hexanoyl-ACP + Malonyl-acyl-carrierprotein- -> CO2 + 3-oxooctanoyl-acp + ACP  (cytosol)
   Genes: NZ_CP016278_1_129987_130961 or NZ_CP016278_1_133138_134355 or NZ_CP016278_1_1539535_1540794 or NZ_CP016278_1_2143657_2142218 or NZ_CP016278_1_2519788_2518397 or NZ_CP016278_1_2683407_2682199 or NZ_CP016278_1_291452_293074 or NZ_CP016278_1_3121059_3119557 or NZ_CP016278_1_3744512_3746128 or NZ_CP016278_1_676449_678056

20. (3R)-3-Hydroxyoctanoyl-[acyl-carrier-protein]:NADP+ oxidoreductase, EC 2.3.1.86
   NADP + (R)-3-Hydroxyoctanoyl-[acyl-carrier protein] <-> H+ + NADPH + 3-oxooctanoyl-acp  (cytosol)
   Genes: NZ_CP016278_1_131972_132709 or NZ_CP016278_1_2143657_2142218 or NZ_CP016278_1_2519788_2518397 or NZ_CP016278_1_291452_293074 or NZ_CP016278_1_3121059_3119557 or NZ_CP016278_1_3744512_3746128 or NZ_CP016278_1_676449_678056

21. Hexanoyl-[acyl-carrier protein]:oxoacyl- and enoyl-reducing and thioester-hydrolysing), EC 2.3.1.86, 2.3.1.85
   H+ + NADPH + (2E)-Hexenoyl-[acp] -> NADP + Hexanoyl-ACP  (cytosol)
   Genes: NZ_CP016278_1_2143657_2142218 or NZ_CP016278_1_2519788_2518397 or NZ_CP016278_1_291452_293074 or NZ_CP016278_1_3121059_3119557 or NZ_CP016278_1_3744512_3746128 or NZ_CP016278_1_676449_678056

22. (3R)-3-Hydroxypalmitoyl-[acyl-carrier-protein] hydro-lyase, EC 2.3.1.86
   R-3-hydroxypalmitoyl-acyl-carrierprotein- <-> H2O + (2E)-Hexadecenoyl-[acp]  (cytosol)
   Genes: NZ_CP016278_1_1669303_1668869 or NZ_CP016278_1_2143657_2142218 or NZ_CP016278_1_2519788_2518397 or NZ_CP016278_1_2683943_2683434 or NZ_CP016278_1_291452_293074 or NZ_CP016278_1_3121059_3119557 or NZ_CP016278_1_3744512_3746128 or NZ_CP016278_1_676449_678056

23. Hexadecanoyl-[acyl-carrier protein]:malonyl-CoA C-acyltransferase(decarboxylating, oxoacyl- and enoyl-reducing), EC 2.3.1.86
   H+ + NADH + (2E)-Hexadecenoyl-[acp] -> NAD + hexadecanoyl-acp  (cytosol)
   Genes: NZ_CP016278_1_2143657_2142218 or NZ_CP016278_1_2519788_2518397 or NZ_CP016278_1_291452_293074 or NZ_CP016278_1_3121059_3119557 or NZ_CP016278_1_3744512_3746128 or NZ_CP016278_1_676449_678056 or NZ_CP016278_1_863707_862931

24. Hexadecanoyl-[acyl-carrier protein:malonyl-CoA C-acyltransferase(decarboxylating, oxoacyl- and enoyl-reducing and thioester-hydrolysing), EC 2.3.1.86, 2.3.1.85
   H+ + NADPH + (2E)-Hexadecenoyl-[acp] -> NADP + hexadecanoyl-acp  (cytosol)
   Genes: NZ_CP016278_1_2143657_2142218 or NZ_CP016278_1_2519788_2518397 or NZ_CP016278_1_291452_293074 or NZ_CP016278_1_3121059_3119557 or NZ_CP016278_1_3744512_3746128 or NZ_CP016278_1_676449_678056

25. trans hexadecenoyl-[acp] reductase, EC 1.3.1.9
   H+ + NADH + (2E)-Hexadecenoyl-[acp] -> NAD + Palmitoyl-ACP  (cytosol)
   Genes: NZ_CP016278_1_863707_862931

26. trans hexadecenoyl-[acp] reductase (NADPH, B-specific), EC 1.3.1.39, 1.3.1.10
   H+ + NADPH + (2E)-Hexadecenoyl-[acp] <-> NADP + Palmitoyl-ACP  (cytosol)

27. (3R)-3-Hydroxybutanoyl-[acyl-carrier-protein] hydro-lyase, EC 2.3.1.86
   (R)-3-Hydroxyoctanoyl-[acyl-carrier protein] -> H2O + (2E)-Octenoyl-[acp]  (cytosol)
   Genes: NZ_CP016278_1_1669303_1668869 or NZ_CP016278_1_2143657_2142218 or NZ_CP016278_1_2519788_2518397 or NZ_CP016278_1_2683943_2683434 or NZ_CP016278_1_291452_293074 or NZ_CP016278_1_3121059_3119557 or NZ_CP016278_1_3744512_3746128 or NZ_CP016278_1_676449_678056

28. Octanoyl-[acyl-carrier protein]:malonyl-CoA C-acyltransferase(decarboxylating, oxoacyl- and enoyl-reducing), EC 2.3.1.86
   H+ + NADH + (2E)-Octenoyl-[acp] -> NAD + Octanoyl-ACP  (cytosol)
   Genes: NZ_CP016278_1_2143657_2142218 or NZ_CP016278_1_2519788_2518397 or NZ_CP016278_1_291452_293074 or NZ_CP016278_1_3121059_3119557 or NZ_CP016278_1_3744512_3746128 or NZ_CP016278_1_676449_678056 or NZ_CP016278_1_863707_862931

29. Octanoyl-[acyl-carrier protein]:malonyl-[acyl-carrier-protein] C-acyltransferase (decarboxylating), EC 2.3.1.180
   H+ + Octanoyl-ACP + Malonyl-acyl-carrierprotein- -> CO2 + 3-oxodecanoyl-acp + ACP  (cytosol)
   Genes: NZ_CP016278_1_129987_130961 or NZ_CP016278_1_133138_134355 or NZ_CP016278_1_1539535_1540794 or NZ_CP016278_1_2143657_2142218 or NZ_CP016278_1_2519788_2518397 or NZ_CP016278_1_2683407_2682199 or NZ_CP016278_1_291452_293074 or NZ_CP016278_1_3121059_3119557 or NZ_CP016278_1_3744512_3746128 or NZ_CP016278_1_676449_678056

30. (3R)-3-Hydroxydecanoyl-[acyl-carrier-protein]:NADP+ oxidoreductase, EC 2.3.1.86
   H+ + NADPH + 3-oxodecanoyl-acp -> NADP + (R)-3-Hydroxydecanoyl-[acyl-carrier protein]  (cytosol)
   Genes: NZ_CP016278_1_131972_132709 or NZ_CP016278_1_2143657_2142218 or NZ_CP016278_1_2519788_2518397 or NZ_CP016278_1_291452_293074 or NZ_CP016278_1_3121059_3119557 or NZ_CP016278_1_3744512_3746128 or NZ_CP016278_1_676449_678056

31. (3R)-3-Hydroxybutanoyl-[acyl-carrier-protein] hydro-lyase, EC 2.3.1.86
   (R)-3-Hydroxydecanoyl-[acyl-carrier protein] <-> H2O + (2E)-Decenoyl-[acp]  (cytosol)
   Genes: NZ_CP016278_1_1669303_1668869 or NZ_CP016278_1_2143657_2142218 or NZ_CP016278_1_2519788_2518397 or NZ_CP016278_1_2683943_2683434 or NZ_CP016278_1_291452_293074 or NZ_CP016278_1_3121059_3119557 or NZ_CP016278_1_3744512_3746128 or NZ_CP016278_1_676449_678056

32. Decanoyl-[acyl-carrier protein]:malonyl-CoA C-acyltransferase(decarboxylating, oxoacyl- and enoyl-reducing), EC 2.3.1.86
   H+ + NADH + (2E)-Decenoyl-[acp] -> NAD + Decanoyl-ACP  (cytosol)
   Genes: NZ_CP016278_1_2143657_2142218 or NZ_CP016278_1_2519788_2518397 or NZ_CP016278_1_291452_293074 or NZ_CP016278_1_3121059_3119557 or NZ_CP016278_1_3744512_3746128 or NZ_CP016278_1_676449_678056 or NZ_CP016278_1_863707_862931

33. Decanoyl-[acyl-carrier protein]:malonyl-[acyl-carrier-protein] C-acyltransferase (decarboxylating), EC 2.3.1.180
   H+ + Decanoyl-ACP + Malonyl-acyl-carrierprotein- -> CO2 + 3-oxododecanoyl-acp + ACP  (cytosol)
   Genes: NZ_CP016278_1_129987_130961 or NZ_CP016278_1_133138_134355 or NZ_CP016278_1_1539535_1540794 or NZ_CP016278_1_2143657_2142218 or NZ_CP016278_1_2519788_2518397 or NZ_CP016278_1_2683407_2682199 or NZ_CP016278_1_291452_293074 or NZ_CP016278_1_3121059_3119557 or NZ_CP016278_1_3744512_3746128 or NZ_CP016278_1_676449_678056

34. (3R)-3-Hydroxydodecanoyl-[acyl-carrier-protein]:NADP+ oxidoreductase, EC 2.3.1.86
   NADP + D-3-Hydroxydodecanoyl-[acp] <-> H+ + NADPH + 3-oxododecanoyl-acp  (cytosol)
   Genes: NZ_CP016278_1_131972_132709 or NZ_CP016278_1_2143657_2142218 or NZ_CP016278_1_2519788_2518397 or NZ_CP016278_1_291452_293074 or NZ_CP016278_1_3121059_3119557 or NZ_CP016278_1_3744512_3746128 or NZ_CP016278_1_676449_678056

35. fatty-acyl-ACP hydrolase, EC 3.1.2.14
   H2O + Decanoyl-ACP -> H+ + ACP + Decanoate  (cytosol)

36. Decanoyl-[acyl-carrier protein]:malonyl-CoA C-acyltransferase(decarboxylating, oxoacyl- and enoyl-reducing and thioester-hydrolysing), EC 2.3.1.86, 2.3.1.85
   H+ + NADPH + (2E)-Decenoyl-[acp] -> NADP + Decanoyl-ACP  (cytosol)
   Genes: NZ_CP016278_1_2143657_2142218 or NZ_CP016278_1_2519788_2518397 or NZ_CP016278_1_291452_293074 or NZ_CP016278_1_3121059_3119557 or NZ_CP016278_1_3744512_3746128 or NZ_CP016278_1_676449_678056

37. fatty-acyl-ACP hydrolase, EC 3.1.2.14
   H2O + Octanoyl-ACP -> H+ + ACP + octanoate  (cytosol)

38. Octanoyl-[acyl-carrier protein]:malonyl-CoA C-acyltransferase(decarboxylating, oxoacyl- and enoyl-reducing and thioester-hydrolysing), EC 2.3.1.86, 2.3.1.85
   H+ + NADPH + (2E)-Octenoyl-[acp] -> NADP + Octanoyl-ACP  (cytosol)
   Genes: NZ_CP016278_1_2143657_2142218 or NZ_CP016278_1_2519788_2518397 or NZ_CP016278_1_291452_293074 or NZ_CP016278_1_3121059_3119557 or NZ_CP016278_1_3744512_3746128 or NZ_CP016278_1_676449_678056

39. (3R)-3-Hydroxypalmitoyl-[acyl-carrier-protein] hydro-lyase, EC 2.3.1.86
   HMA <-> H2O + (2E)-Tetradecenoyl-[acp]  (cytosol)
   Genes: NZ_CP016278_1_1669303_1668869 or NZ_CP016278_1_2143657_2142218 or NZ_CP016278_1_2519788_2518397 or NZ_CP016278_1_2683943_2683434 or NZ_CP016278_1_291452_293074 or NZ_CP016278_1_3121059_3119557 or NZ_CP016278_1_3744512_3746128 or NZ_CP016278_1_676449_678056

40. Tetradecanoyl-[acyl-carrier protein]:malonyl-CoA C-acyltransferase(decarboxylating, oxoacyl- and enoyl-reducing), EC 2.3.1.86
   H+ + NADH + (2E)-Tetradecenoyl-[acp] -> NAD + Myristoyl-ACP  (cytosol)
   Genes: NZ_CP016278_1_2143657_2142218 or NZ_CP016278_1_2519788_2518397 or NZ_CP016278_1_291452_293074 or NZ_CP016278_1_3121059_3119557 or NZ_CP016278_1_3744512_3746128 or NZ_CP016278_1_676449_678056 or NZ_CP016278_1_863707_862931

41. Tetradecanoyl-[acyl-carrier protein]:malonyl-[acyl-carrier-protein] C-acyltransferase (decarboxylating), EC 2.3.1.180
   H+ + Myristoyl-ACP + Malonyl-acyl-carrierprotein- -> CO2 + 3-oxohexadecanoyl-acp + ACP  (cytosol)
   Genes: NZ_CP016278_1_129987_130961 or NZ_CP016278_1_133138_134355 or NZ_CP016278_1_1539535_1540794 or NZ_CP016278_1_2143657_2142218 or NZ_CP016278_1_2519788_2518397 or NZ_CP016278_1_2683407_2682199 or NZ_CP016278_1_291452_293074 or NZ_CP016278_1_3121059_3119557 or NZ_CP016278_1_3744512_3746128 or NZ_CP016278_1_676449_678056

42. (3R)-3-Hydroxypalmitoyl-[acyl-carrier-protein]:NADP+ oxidoreductase, EC 2.3.1.86
   NADP + R-3-hydroxypalmitoyl-acyl-carrierprotein- <-> H+ + NADPH + 3-oxohexadecanoyl-acp  (cytosol)
   Genes: NZ_CP016278_1_131972_132709 or NZ_CP016278_1_2143657_2142218 or NZ_CP016278_1_2519788_2518397 or NZ_CP016278_1_291452_293074 or NZ_CP016278_1_3121059_3119557 or NZ_CP016278_1_3744512_3746128 or NZ_CP016278_1_676449_678056

43. fatty-acyl-ACP hydrolase, EC 3.1.2.14
   H2O + Myristoyl-ACP -> H+ + ACP + Myristic acid  (cytosol)

44. Tetradecanoyl-[acyl-carrier protein]:malonyl-CoA C-acyltransferase(decarboxylating, oxoacyl- and enoyl-reducing and thioester-hydrolysing), EC 2.3.1.86, 2.3.1.85
   H+ + NADPH + (2E)-Tetradecenoyl-[acp] -> NADP + Myristoyl-ACP  (cytosol)
   Genes: NZ_CP016278_1_2143657_2142218 or NZ_CP016278_1_2519788_2518397 or NZ_CP016278_1_291452_293074 or NZ_CP016278_1_3121059_3119557 or NZ_CP016278_1_3744512_3746128 or NZ_CP016278_1_676449_678056

45. (3R)-3-Hydroxybutanoyl-[acyl-carrier protein]:NADP+ oxidoreductase, EC 2.3.1.86
   NADP + (R)-3-Hydroxybutanoyl-[acyl-carrier protein] <-> H+ + NADPH + Acetoacetyl-ACP  (cytosol)
   Genes: NZ_CP016278_1_131972_132709 or NZ_CP016278_1_2143657_2142218 or NZ_CP016278_1_2519788_2518397 or NZ_CP016278_1_291452_293074 or NZ_CP016278_1_3121059_3119557 or NZ_CP016278_1_3744512_3746128 or NZ_CP016278_1_676449_678056

46. Acyl-[acyl-carrier-protein]:malonyl-[acyl-carrier-protein] C-acyltransferase (decarboxylating), EC 2.3.1.180
   H+ + Malonyl-acyl-carrierprotein- + Acetyl-ACP -> CO2 + Acetoacetyl-ACP + ACP  (cytosol)
   Genes: NZ_CP016278_1_129987_130961 or NZ_CP016278_1_133138_134355 or NZ_CP016278_1_1539535_1540794 or NZ_CP016278_1_2143657_2142218 or NZ_CP016278_1_2519788_2518397 or NZ_CP016278_1_2683407_2682199 or NZ_CP016278_1_291452_293074 or NZ_CP016278_1_3121059_3119557 or NZ_CP016278_1_3744512_3746128 or NZ_CP016278_1_676449_678056

47. Dodecanoyl-[acyl-carrier protein]: malonyl-CoA C-acyltransferase(decarboxylating, oxoacyl- and enoyl-reducing and thioester-hydrolysing), EC 2.3.1.86, 2.3.1.85
   H+ + NADPH + (2E)-Dodecenoyl-[acp] -> NADP + Dodecanoyl-ACP  (cytosol)
   Genes: NZ_CP016278_1_2143657_2142218 or NZ_CP016278_1_2519788_2518397 or NZ_CP016278_1_291452_293074 or NZ_CP016278_1_3121059_3119557 or NZ_CP016278_1_3744512_3746128 or NZ_CP016278_1_676449_678056

48. acyl-[acyl-carrier-protein]:NAD+ oxidoreductase, EC 1.3.1.9
   H+ + NADH + trans-2,3-Dehydroacyl-[acyl-carrier protein] -> NAD + Acyl-[acyl-carrier protein]  (cytosol)
   Genes: NZ_CP016278_1_863707_862931

49. Acyl-[acyl-carrier protein]:NADP+ oxidoreductase (A-specific), EC 1.3.1.39, 1.3.1.10
   H+ + NADPH + trans-2,3-Dehydroacyl-[acyl-carrier protein] -> NADP + Acyl-[acyl-carrier protein]  (cytosol)

50. (3R)-3-Hydroxypalmitoyl-[acyl-carrier protein] hydro-lyase, EC 4.2.1.59, 4.2.1.58, 4.2.1.60, 4.2.1.61
   R-3-hydroxypalmitoyl-acyl-carrierprotein- <-> H2O + 2-Hexadecenoyl-[acyl-carrier protein]  (cytosol)
   Genes: NZ_CP016278_1_1669303_1668869 or NZ_CP016278_1_2683943_2683434

51. rxn07579, EC 1.3.1.9
   H+ + NADH + (2E)-Octadecenoyl-[acp] -> NAD + Stearoyl-[acyl-carrier protein]  (cytosol)
   Genes: NZ_CP016278_1_863707_862931

52. RXN-9548, EC 3.1.2.14
   H2O + Stearoyl-[acyl-carrier protein] -> H+ + ACP + ocdca  (cytosol)

53. 3-oxoacyl-[acyl-carrier-protein] reductase (n-C12:1), EC 1.1.1.100
   H+ + NADPH + 3-oxo-cis-dodec-5-enoyl-[acyl-carrier protein] <-> NADP + (R)-3-hydroxy-cis-dodec-5-enoyl-[acyl-carrier protein]  (cytosol)
   Genes: NZ_CP016278_1_131972_132709

54. 3-hydroxyacyl-[acyl-carrier-protein] dehydratase (n-C12:1), EC 4.2.1.59, 4.2.1.58, 4.2.1.60, 4.2.1.61
   (R)-3-hydroxy-cis-dodec-5-enoyl-[acyl-carrier protein] -> H2O + trans-3-cis-5-dodecenoyl-[acyl-carrier protein]  (cytosol)
   Genes: NZ_CP016278_1_1669303_1668869 or NZ_CP016278_1_2683943_2683434

55. enoyl-[acyl-carrier-protein] reductase (NADH) (n-C12:1), EC 1.3.1.9
   H+ + NADH + trans-3-cis-5-dodecenoyl-[acyl-carrier protein] <-> NAD + cis-dodec-5-enoyl-[acyl-carrier protein]  (cytosol)
   Genes: NZ_CP016278_1_863707_862931

56. enoyl-[acyl-carrier-protein] reductase (NADPH) (n-C12:1), EC 1.3.1.39, 1.3.1.10
   H+ + NADPH + trans-3-cis-5-dodecenoyl-[acyl-carrier protein] <-> NADP + cis-dodec-5-enoyl-[acyl-carrier protein]  (cytosol)

57. 3-oxoacyl-[acyl-carrier-protein] reductase (n-C14:1), EC 1.1.1.100
   H+ + NADPH + 3-oxo-cis-myristol-7-eoyl-[acyl-carrier protein] <-> NADP + (R)-3-hydroxy-cis-myristol-7-eoyl-[acyl-carrier protein]  (cytosol)
   Genes: NZ_CP016278_1_131972_132709

58. 3-hydroxyacyl-[acyl-carrier-protein] dehydratase (n-C14:1), EC 4.2.1.59, 4.2.1.58, 4.2.1.60, 4.2.1.61
   (R)-3-hydroxy-cis-myristol-7-eoyl-[acyl-carrier protein] -> H2O + trans-3-cis-7-myristoleoyl-[acyl-carrier protein]  (cytosol)
   Genes: NZ_CP016278_1_1669303_1668869 or NZ_CP016278_1_2683943_2683434

59. enoyl-[acyl-carrier-protein] reductase (NADH) (n-C14:1), EC 1.3.1.9
   H+ + NADH + trans-3-cis-7-myristoleoyl-[acyl-carrier protein] <-> NAD + Tetradecenoyl-ACP  (cytosol)
   Genes: NZ_CP016278_1_863707_862931

60. enoyl-[acyl-carrier-protein] reductase (NADPH) (n-C14:1), EC 1.3.1.39, 1.3.1.10
   H+ + NADPH + trans-3-cis-7-myristoleoyl-[acyl-carrier protein] <-> NADP + Tetradecenoyl-ACP  (cytosol)

61. 3-oxoacyl-[acyl-carrier-protein] reductase (n-C16:1), EC 1.1.1.100
   H+ + NADPH + 3-oxo-cis-palm-9-eoyl-[acyl-carrier protein] <-> NADP + (R)-3-hydroxy-cis-palm-9-eoyl-[acyl-carrier protein]  (cytosol)
   Genes: NZ_CP016278_1_131972_132709

62. 3-hydroxyacyl-[acyl-carrier-protein] dehydratase (n-C16:1), EC 4.2.1.59, 4.2.1.58, 4.2.1.60, 4.2.1.61
   (R)-3-hydroxy-cis-palm-9-eoyl-[acyl-carrier protein] -> H2O + trans-3-cis-9-palmitoleoyl-[acyl-carrier protein]  (cytosol)
   Genes: NZ_CP016278_1_1669303_1668869 or NZ_CP016278_1_2683943_2683434

63. enoyl-[acyl-carrier-protein] reductase (NADH) (n-C16:1), EC 1.3.1.9
   H+ + NADH + trans-3-cis-9-palmitoleoyl-[acyl-carrier protein] <-> NAD + Hexadecenoyl-ACP  (cytosol)
   Genes: NZ_CP016278_1_863707_862931

64. enoyl-[acyl-carrier-protein] reductase (NADPH) (n-C16:1), EC 1.3.1.39, 1.3.1.10
   H+ + NADPH + trans-3-cis-9-palmitoleoyl-[acyl-carrier protein] <-> NADP + Hexadecenoyl-ACP  (cytosol)

65. 3-oxoacyl-[acyl-carrier-protein] reductase (n-C18:0), EC 1.1.1.100
   H+ + NADPH + 3-Oxooctadecanoyl-[acyl-carrier protein] <-> NADP + R-3-Hydroxyoctadecanoyl-acyl-carrierprotein-  (cytosol)
   Genes: NZ_CP016278_1_131972_132709

66. 3-hydroxyacyl-[acyl-carrier-protein] dehydratase (n-C18:0), EC 4.2.1.59, 4.2.1.58, 4.2.1.60, 4.2.1.61
   R-3-Hydroxyoctadecanoyl-acyl-carrierprotein- -> H2O + trans-octadec-2-enoyl-[acyl-carrier protein]  (cytosol)
   Genes: NZ_CP016278_1_1669303_1668869 or NZ_CP016278_1_2683943_2683434

67. 3-oxoacyl-[acyl-carrier-protein] reductase (n-C18:1), EC 1.1.1.100
   H+ + NADPH + 3-oxo-cis-vacc-11-enoyl-[acyl-carrier protein] <-> NADP + (R)-3-hydroxy-cis-vacc-11-enoyl-[acyl-carrier protein]  (cytosol)
   Genes: NZ_CP016278_1_131972_132709

68. 3-hydroxyacyl-[acyl-carrier-protein] dehydratase (n-C18:1), EC 4.2.1.59, 4.2.1.58, 4.2.1.60, 4.2.1.61
   (R)-3-hydroxy-cis-vacc-11-enoyl-[acyl-carrier protein] -> H2O + trans-3-cis-11-vacceoyl-[acyl-carrier protein]  (cytosol)
   Genes: NZ_CP016278_1_1669303_1668869 or NZ_CP016278_1_2683943_2683434

69. enoyl-[acyl-carrier-protein] reductase (NADH) (n-C18:1), EC 1.3.1.9
   H+ + NADH + trans-3-cis-11-vacceoyl-[acyl-carrier protein] <-> NAD + Octadecenoyl-ACP  (cytosol)
   Genes: NZ_CP016278_1_863707_862931

70. enoyl-[acyl-carrier-protein] reductase (NADPH) (n-C18:1), EC 1.3.1.39, 1.3.1.10
   H+ + NADPH + trans-3-cis-11-vacceoyl-[acyl-carrier protein] <-> NADP + Octadecenoyl-ACP  (cytosol)

71. fatty-acyl-ACP hydrolase, EC 3.1.2.14
   H2O + Octadecanoyl-ACP -> H+ + ACP + ocdca  (cytosol)

Genes: NZ_CP016278_1_1287236_1285779, NZ_CP016278_1_882418_883842, NZ_CP016278_1_2143657_2142218, NZ_CP016278_1_2519788_2518397, NZ_CP016278_1_291452_293074, NZ_CP016278_1_3121059_3119557, NZ_CP016278_1_3744512_3746128, NZ_CP016278_1_676449_678056, NZ_CP016278_1_863707_862931, NZ_CP016278_1_1669303_1668869, NZ_CP016278_1_2683943_2683434, NZ_CP016278_1_131972_132709, NZ_CP016278_1_129987_130961, NZ_CP016278_1_133138_134355, NZ_CP016278_1_1539535_1540794, NZ_CP016278_1_2683407_2682199, NZ_CP016278_1_1625384_1623642, NZ_CP016278_1_1688778_1690583, NZ_CP016278_1_2141521_2139230, NZ_CP016278_1_3204459_3202159